Cardiolipin Biosynthesis CL(a-13:0/i-16:0/i-13:0/i-15:0)[rac] (SMP0567794)

Organism: Bos taurus
Category: Metabolite Pathway / Metabolic
Propagated by homology from SMP0439993

Summary:
Cardiolipin (CL) is an important component of the inner mitochondrial membrane where it constitutes about 20% of the total lipid composition. It is essential for the optimal function of numerous enzymes that are involved in mitochondrial energy metabolism (Wikipedia). Cardiolipin biosynthesis occurs mainly in the mitochondria, but there also exists an alternative synthesis route for CDP-diacylglycerol that takes place in the endoplasmic reticulum. This second route may supplement this pathway. All membrane-localized enzymes are coloured dark green in the image. First, dihydroxyacetone phosphate (or glycerone phosphate) from glycolysis is used by the cytosolic enzyme glycerol-3-phosphate dehydrogenase [NAD(+)] to synthesize sn-glycerol 3-phosphate. Second, the mitochondrial outer membrane enzyme glycerol-3-phosphate acyltransferase esterifies an acyl-group to the sn-1 position of sn-glycerol 3-phosphate to form 1-acyl-sn-glycerol 3-phosphate (lysophosphatidic acid or LPA). Third, the enzyme 1-acyl-sn-glycerol-3-phosphate acyltransferase converts LPA into phosphatidic acid (PA or 1,2-diacyl-sn-glycerol 3-phosphate) by esterifying an acyl-group to the sn-2 position of the glycerol backbone. PA is then transferred to the inner mitochondrial membrane to continue cardiolipin synthesis. Fourth, magnesium-dependent phosphatidate cytidylyltransferase catalyzes the conversion of PA into CDP-diacylglycerol. Fifth, CDP-diacylglycerol--glycerol-3-phosphate 3-phosphatidyltransferase synthesizes phosphatidylglycerophosphate (PGP). Sixth, phosphatidylglycerophosphatase and protein-tyrosine phosphatase dephosphorylates PGP to form phosphatidylglycerol (PG). Last, cardiolipin synthase catalyzes the synthesis of cardiolipin by transferring a phosphatidyl group from a second CDP-diacylglycerol to PG. It requires a divalent metal cation cofactor.

Reactions among these elements:
1. Dihydroxyacetone phosphate + NADH => Glycerol 3-phosphate + NAD; catalyst: Glycerol-3-phosphate dehydrogenase [NAD(+)], cytoplasmic (GPD1)
2. Anteisotridecanoyl-CoA + Glycerol 3-phosphate => Coenzyme A + LysoPA(a-13:0/0:0); catalyst: Glycerol-3-phosphate acyltransferase
3. LysoPA(a-13:0/0:0) + Isohexadecanoyl-CoA => PA(a-13:0/i-16:0) + Coenzyme A; catalyst: 1-Acyl-sn-glycerol-3-phosphate acyltransferase epsilon
4. Cytidine triphosphate + PA(a-13:0/i-16:0) => Pyrophosphate + CDP-DG(a-13:0/i-16:0); catalyst: Phosphatidate cytidylyltransferase 2
5. CDP-DG(a-13:0/i-16:0) + Glycerol 3-phosphate => PGP(a-13:0/i-16:0) + Cytidine monophosphate; catalyst: CDP-diacylglycerol--glycerol-3-phosphate 3-phosphatidyltransferase, mitochondrial

Proteins:
Glycerol-3-phosphate dehydrogenase [NAD(+)], cytoplasmic (GPD1, Q5EA88); Glycerol-3-phosphate dehydrogenase [NAD(+)], cytoplasmic (GPD1, Q2HJE6); Phosphatidate cytidylyltransferase 2 (CDS2, A0JNC1); CDP-diacylglycerol--glycerol-3-phosphate 3-phosphatidyltransferase, mitochondrial (PGS1, Q2KJ28); Glycerol-3-phosphate acyltransferase; 1-Acyl-sn-glycerol-3-phosphate acyltransferase epsilon; Phosphatidylglycerophosphatase and protein-tyrosine phosphatase 1; Cardiolipin synthase

Genes in the diagram:
GPAM, AGPAT4, PTPMT1, CRLS1

Metabolites:
Anteisotridecanoyl-CoA; CDP-DG(a-13:0/i-16:0); CDP-DG(i-13:0/i-15:0); Coenzyme A; Cytidine monophosphate; Cytidine triphosphate; Dihydroxyacetone phosphate; Glycerol 3-phosphate; Hydrogen Ion; Isohexadecanoyl-CoA; LysoPA(a-13:0/0:0); NAD; NADH; PA(a-13:0/i-16:0); PG(16:0/16:0); PGP(a-13:0/i-16:0); Phosphate; Pyrophosphate; Water

References:
PMID 16305752, PMID 16276094, PMID 19393038